Fatty acid biosynthesis - Thermotoga sp. 2812B
KEGG pathway thq00061
Organism: Thermotoga sp. 2812B (Prokaryotes > Bacteria > Thermotogota > Thermotoga)
Derived from the reference map by orthology, which does not show that the pathway is active here.
Class: Metabolism > Lipid metabolism

[Fatty acid biosynthesis, elongation (module M00083, complete in this genome)]
Step 1: Acetyl-[acyl-carrier protein] + Malonyl-[acyl-carrier protein] => Acetoacetyl-[acp]. Acetyl-[acyl-carrier protein] + Malonyl-[acyl-carrier protein] <=> Acetoacetyl-[acp] + CO2 + Acyl-carrier protein (R04355, EC 2.3.1.179). Catalysed by 3-oxoacyl-[acyl-carrier-protein] synthase II: T2812B_00640.
Step 2: Acetoacetyl-[acp] <=> (3R)-3-Hydroxybutanoyl-[acyl-carrier protein]. (3R)-3-Hydroxybutanoyl-[acyl-carrier protein] + NADP+ <=> Acetoacetyl-[acp] + NADPH + H+ (R04533, EC 1.1.1.100). Catalysed by 3-oxoacyl-[acyl-carrier protein] reductase: T2812B_08150, T2812B_05530.
Step 3: (3R)-3-Hydroxybutanoyl-[acyl-carrier protein] <=> But-2-enoyl-[acyl-carrier protein]. (3R)-3-Hydroxybutanoyl-[acyl-carrier protein] <=> But-2-enoyl-[acyl-carrier protein] + H2O (R04428, EC 4.2.1.59). Catalysed by 3-hydroxyacyl-[acyl-carrier-protein] dehydratase: fabZ (T2812B_00645).
Step 4: But-2-enoyl-[acyl-carrier protein] <=> Butyryl-[acp]. Butyryl-[acp] + NAD+ <=> But-2-enoyl-[acyl-carrier protein] + NADH + H+ (R04429, EC 1.3.1.9). Catalysed by enoyl-[acyl-carrier protein] reductase II: T2812B_00650.
Step 5: Butyryl-[acp] + Malonyl-[acyl-carrier protein] => 3-Oxohexanoyl-[acp]. Butyryl-[acp] + Malonyl-[acyl-carrier protein] <=> 3-Oxohexanoyl-[acp] + CO2 + Acyl-carrier protein (R04952, EC 2.3.1.179). Catalysed by 3-oxoacyl-[acyl-carrier-protein] synthase II: T2812B_00640.
Step 6: 3-Oxohexanoyl-[acp] <=> (3R)-3-Hydroxyhexanoyl-[acyl-carrier protein]. (3R)-3-Hydroxyhexanoyl-[acyl-carrier protein] + NADP+ <=> 3-Oxohexanoyl-[acp] + NADPH + H+ (R04953, EC 1.1.1.100). Catalysed by 3-oxoacyl-[acyl-carrier protein] reductase: T2812B_08150, T2812B_05530.
Step 7: (3R)-3-Hydroxyhexanoyl-[acyl-carrier protein] <=> trans-Hex-2-enoyl-[acp]. (3R)-3-Hydroxyhexanoyl-[acyl-carrier protein] <=> trans-Hex-2-enoyl-[acp] + H2O (R04954, EC 4.2.1.59). Catalysed by 3-hydroxyacyl-[acyl-carrier-protein] dehydratase: fabZ.
Step 8: trans-Hex-2-enoyl-[acp] <=> Hexanoyl-[acp]. Hexanoyl-[acp] + NAD+ <=> trans-Hex-2-enoyl-[acp] + NADH + H+ (R04955, EC 1.3.1.9). Catalysed by enoyl-[acyl-carrier protein] reductase II: T2812B_00650.
Step 9: Hexanoyl-[acp] + Malonyl-[acyl-carrier protein] => 3-Oxooctanoyl-[acp]. Hexanoyl-[acp] + Malonyl-[acyl-carrier protein] <=> 3-Oxooctanoyl-[acp] + CO2 + Acyl-carrier protein (R04957, EC 2.3.1.179). Catalysed by 3-oxoacyl-[acyl-carrier-protein] synthase II: T2812B_00640.
Step 10: 3-Oxooctanoyl-[acp] <=> (3R)-3-Hydroxyoctanoyl-[acyl-carrier protein]. (3R)-3-Hydroxyoctanoyl-[acyl-carrier protein] + NADP+ <=> 3-Oxooctanoyl-[acp] + NADPH + H+ (R04536, EC 1.1.1.100). Catalysed by 3-oxoacyl-[acyl-carrier protein] reductase: T2812B_08150, T2812B_05530.
Step 11: (3R)-3-Hydroxyoctanoyl-[acyl-carrier protein] <=> trans-Oct-2-enoyl-[acp]. (3R)-3-Hydroxyoctanoyl-[acyl-carrier protein] <=> trans-Oct-2-enoyl-[acp] + H2O (R04537, EC 4.2.1.59). Catalysed by 3-hydroxyacyl-[acyl-carrier-protein] dehydratase: fabZ.
Step 12: trans-Oct-2-enoyl-[acp] <=> Octanoyl-[acp]. Octanoyl-[acp] + NAD+ <=> trans-Oct-2-enoyl-[acp] + NADH + H+ (R04958, EC 1.3.1.9). Catalysed by enoyl-[acyl-carrier protein] reductase II: T2812B_00650.
Step 13: Octanoyl-[acp] + Malonyl-[acyl-carrier protein] => 3-Oxodecanoyl-[acp]. Octanoyl-[acp] + Malonyl-[acyl-carrier protein] <=> 3-Oxodecanoyl-[acp] + CO2 + Acyl-carrier protein (R04960, EC 2.3.1.179). Catalysed by 3-oxoacyl-[acyl-carrier-protein] synthase II: T2812B_00640.
Step 14: 3-Oxodecanoyl-[acp] <=> (3R)-3-Hydroxydecanoyl-[acyl-carrier protein]. (3R)-3-Hydroxydecanoyl-[acyl-carrier protein] + NADP+ <=> 3-Oxodecanoyl-[acp] + NADPH (R04534, EC 1.1.1.100). Catalysed by 3-oxoacyl-[acyl-carrier protein] reductase: T2812B_08150, T2812B_05530.
Step 15: (3R)-3-Hydroxydecanoyl-[acyl-carrier protein] <=> trans-Dec-2-enoyl-[acp]. (3R)-3-Hydroxydecanoyl-[acyl-carrier protein] <=> trans-Dec-2-enoyl-[acp] + H2O (R04535, EC 4.2.1.59). Catalysed by 3-hydroxyacyl-[acyl-carrier-protein] dehydratase: fabZ.
Step 16: trans-Dec-2-enoyl-[acp] <=> Decanoyl-[acp]. Decanoyl-[acp] + NAD+ <=> trans-Dec-2-enoyl-[acp] + NADH + H+ (R04961, EC 1.3.1.9). Catalysed by enoyl-[acyl-carrier protein] reductase II: T2812B_00650.
Step 17: Decanoyl-[acp] + Malonyl-[acyl-carrier protein] => 3-Oxododecanoyl-[acp]. Decanoyl-[acp] + Malonyl-[acyl-carrier protein] <=> 3-Oxododecanoyl-[acp] + CO2 + Acyl-carrier protein (R04963, EC 2.3.1.179). Catalysed by 3-oxoacyl-[acyl-carrier-protein] synthase II: T2812B_00640.
Step 18: 3-Oxododecanoyl-[acp] <=> (3R)-3-Hydroxydodecanoyl-[acyl-carrier protein]. (3R)-3-Hydroxydodecanoyl-[acyl-carrier protein] + NADP+ <=> 3-Oxododecanoyl-[acp] + NADPH + H+ (R04964, EC 1.1.1.100). Catalysed by 3-oxoacyl-[acyl-carrier protein] reductase: T2812B_08150, T2812B_05530.
Step 19: (3R)-3-Hydroxydodecanoyl-[acyl-carrier protein] <=> trans-Dodec-2-enoyl-[acp]. (3R)-3-Hydroxydodecanoyl-[acyl-carrier protein] <=> trans-Dodec-2-enoyl-[acp] + H2O (R04965, EC 4.2.1.59). Catalysed by 3-hydroxyacyl-[acyl-carrier-protein] dehydratase: fabZ.
Step 20: trans-Dodec-2-enoyl-[acp] <=> Dodecanoyl-[acyl-carrier protein]. Dodecanoyl-[acyl-carrier protein] + NAD+ <=> trans-Dodec-2-enoyl-[acp] + NADH + H+ (R04724, EC 1.3.1.9). Catalysed by enoyl-[acyl-carrier protein] reductase II: T2812B_00650.
Step 21: Dodecanoyl-[acyl-carrier protein] + Malonyl-[acyl-carrier protein] => 3-Oxotetradecanoyl-[acp]. Dodecanoyl-[acyl-carrier protein] + Malonyl-[acyl-carrier protein] <=> 3-Oxotetradecanoyl-[acp] + CO2 + Acyl-carrier protein (R04726, EC 2.3.1.179). Catalysed by 3-oxoacyl-[acyl-carrier-protein] synthase II: T2812B_00640.
Step 22: 3-Oxotetradecanoyl-[acp] <=> (3R)-3-Hydroxytetradecanoyl-[acyl-carrier protein]. (3R)-3-Hydroxytetradecanoyl-[acyl-carrier protein] + NADP+ <=> 3-Oxotetradecanoyl-[acp] + NADPH + H+ (R04566, EC 1.1.1.100). Catalysed by 3-oxoacyl-[acyl-carrier protein] reductase: T2812B_08150, T2812B_05530.
Step 23: (3R)-3-Hydroxytetradecanoyl-[acyl-carrier protein] <=> trans-Tetradec-2-enoyl-[acp]. (3R)-3-Hydroxytetradecanoyl-[acyl-carrier protein] <=> trans-Tetradec-2-enoyl-[acp] + H2O (R04568, EC 4.2.1.59). Catalysed by 3-hydroxyacyl-[acyl-carrier-protein] dehydratase: fabZ.
Step 24: trans-Tetradec-2-enoyl-[acp] <=> Tetradecanoyl-[acp]. Tetradecanoyl-[acp] + NAD+ <=> trans-Tetradec-2-enoyl-[acp] + NADH + H+ (R04966, EC 1.3.1.9). Catalysed by enoyl-[acyl-carrier protein] reductase II: T2812B_00650.
Step 25: Tetradecanoyl-[acp] + Malonyl-[acyl-carrier protein] => 3-Oxohexadecanoyl-[acp]. Tetradecanoyl-[acp] + Malonyl-[acyl-carrier protein] <=> 3-Oxohexadecanoyl-[acp] + CO2 + Acyl-carrier protein (R04968, EC 2.3.1.179). Catalysed by 3-oxoacyl-[acyl-carrier-protein] synthase II: T2812B_00640.
Step 26: 3-Oxohexadecanoyl-[acp] <=> (3R)-3-Hydroxypalmitoyl-[acyl-carrier protein]. (3R)-3-Hydroxypalmitoyl-[acyl-carrier protein] + NADP+ <=> 3-Oxohexadecanoyl-[acp] + NADPH + H+ (R04543, EC 1.1.1.100). Catalysed by 3-oxoacyl-[acyl-carrier protein] reductase: T2812B_08150, T2812B_05530.
Step 27: (3R)-3-Hydroxypalmitoyl-[acyl-carrier protein] <=> trans-Hexadec-2-enoyl-[acp]. (3R)-3-Hydroxypalmitoyl-[acyl-carrier protein] <=> trans-Hexadec-2-enoyl-[acp] + H2O (R04544, EC 4.2.1.59). Catalysed by 3-hydroxyacyl-[acyl-carrier-protein] dehydratase: fabZ.
Step 28: trans-Hexadec-2-enoyl-[acp] <=> Hexadecanoyl-[acp]. Hexadecanoyl-[acp] + NAD+ <=> trans-Hexadec-2-enoyl-[acp] + NADH + H+ (R04969, EC 1.3.1.9). Catalysed by enoyl-[acyl-carrier protein] reductase II: T2812B_00650.

[Further reactions]
- Malonyl-CoA => Malonyl-[acyl-carrier protein]. Malonyl-CoA + Acyl-carrier protein <=> CoA + Malonyl-[acyl-carrier protein] (R01626, EC 2.3.1.39). Catalysed by [acyl-carrier-protein] S-malonyltransferase: T2812B_00660.
- Acyl-[acyl-carrier protein] + Malonyl-[acyl-carrier protein] => 3-Oxoacyl-[acyl-carrier protein]. Acyl-[acyl-carrier protein] + Malonyl-[acyl-carrier protein] <=> 3-Oxoacyl-[acyl-carrier protein] + CO2 + Acyl-carrier protein (R02768, EC 2.3.1.179). Catalysed by 3-oxoacyl-[acyl-carrier-protein] synthase II: T2812B_00640.
- 3-Oxoacyl-[acyl-carrier protein] <=> (3R)-3-Hydroxyacyl-[acyl-carrier protein]. (3R)-3-Hydroxyacyl-[acyl-carrier protein] + NADP+ <=> 3-Oxoacyl-[acyl-carrier protein] + NADPH + H+ (R02767, EC 1.1.1.100). Catalysed by 3-oxoacyl-[acyl-carrier protein] reductase: T2812B_08150, T2812B_05530.
- (3R)-3-Hydroxyacyl-[acyl-carrier protein] <=> trans-2,3-Dehydroacyl-[acyl-carrier protein]. (3R)-3-Hydroxyacyl-[acyl-carrier protein] <=> trans-2,3-Dehydroacyl-[acyl-carrier protein] + H2O (R10208, EC 4.2.1.59). Catalysed by 3-hydroxyacyl-[acyl-carrier-protein] dehydratase: fabZ.
- trans-2,3-Dehydroacyl-[acyl-carrier protein] <=> Acyl-[acyl-carrier protein]. Acyl-[acyl-carrier protein] + NAD+ <=> trans-2,3-Dehydroacyl-[acyl-carrier protein] + NADH + H+ (R01403, EC 1.3.1.9). Catalysed by enoyl-[acyl-carrier protein] reductase II: T2812B_00650.
- Hexadecanoyl-[acp] + Malonyl-[acyl-carrier protein] => 3-Oxostearoyl-[acp]. Hexadecanoyl-[acp] + Malonyl-[acyl-carrier protein] <=> 3-Oxostearoyl-[acp] + Acyl-carrier protein + CO2 (R07762, EC 2.3.1.179). Catalysed by 3-oxoacyl-[acyl-carrier-protein] synthase II: T2812B_00640.
- 3-Oxostearoyl-[acp] <=> (3R)-3-Hydroxyoctadecanoyl-[acyl-carrier protein]. 3-Oxostearoyl-[acp] + NADPH + H+ <=> (3R)-3-Hydroxyoctadecanoyl-[acyl-carrier protein] + NADP+ (R07763, EC 1.1.1.100). Catalysed by 3-oxoacyl-[acyl-carrier protein] reductase: T2812B_08150, T2812B_05530.
- (3R)-3-Hydroxyoctadecanoyl-[acyl-carrier protein] <=> (2E)-Octadecenoyl-[acp]. (3R)-3-Hydroxyoctadecanoyl-[acyl-carrier protein] <=> (2E)-Octadecenoyl-[acp] + H2O (R07764, EC 2.3.1.-, 4.2.1.-). Catalysed by 3-hydroxyacyl-[acyl-carrier-protein] dehydratase: fabZ.
- (2E)-Octadecenoyl-[acp] <=> Octadecanoyl-[acyl-carrier protein]. (2E)-Octadecenoyl-[acp] + NADH + H+ <=> Octadecanoyl-[acyl-carrier protein] + NAD+ (R07765, EC 1.3.1.9). Catalysed by enoyl-[acyl-carrier protein] reductase II: T2812B_00650.

[Other genes on the map]
- acpP (T2812B_01350): acyl carrier protein [K02078]
- T2812B_03925: acyl carrier protein [K02078]

[Modules complete in this genome]
- Fatty acid biosynthesis, elongation (M00083)
